Nucleotide interconversion in Enterococcus faecium EnGen0316
Subsystem of AGORA2 Enterococcus faecium EnGen0316, a genome-scale metabolic model of Enterococcus faecium EnGen0316, version 2.01. It holds 65 reactions and 55 genes.

reaction | equation | compartment | EC | gene rule | PMID
Adenylate Kinase | AMP + ATP <-> 2 ADP | cytosol | 2.7.4.3 | 1158647.3.96_17.peg | -
Adentylate Kinase (GTP) | AMP + GTP <-> ADP + GDP | cytosol | 2.7.4.10, 2.7.4.4 | 1158647.3.96_17.peg | -
Adenylate Cyclase | ATP -> 3,5-cyclic AMP(1-) + Diphosphate | cytosol | 4.6.1.1 | (E6A31_RS11670 [WP_002289849.1] or UKG_RS11930) or (UKG_RS11930 or E6A31_RS11670 [WP_002289849.1]) | -
Adenosine Kinase | Adenosine + ATP -> ADP + AMP + H+ | cytosol | 2.7.1.20, 2.7.1.74 | UKG_RS15750 or coaE [WP_002288324.1] | -
ADPribose Diphosphatase | ADPribose + H2O -> AMP + 2 H+ + alpha-D-Ribose 5-phosphate | cytosol | 3.6.1.13 | E6A31_RS02315 [WP_002325125.1] or UKG_RS06525 | -
3, 5-Bisphosphate Nucleotidase | H2O + adenosine 3,5-bismonophosphate(4-) -> AMP + phosphate | cytosol | 3.1.3.7, 3.1.3.97 | - | -
ATPcytidine 5-Phosphotransferase | ATP + Cytidine -> ADP + CMP + H+ | cytosol | 2.7.1.213, 2.7.1.48 | UKG_RS04805 or udk [WP_002289751.1] | -
cytidine kinase (GTP) | Cytidine + GTP -> CMP + GDP + H+ | cytosol | 2.7.1.213, 2.7.1.48 | UKG_RS04805 or udk [WP_002289751.1] | -
Cytidylate Kinase (CMP) | ATP + CMP <-> ADP + CDP | cytosol | 2.7.4.14, 2.7.4.25 | UKG_RS17950 or WP_002303123.1 | -
adenylate kinase (CTP) | AMP + CTP <-> ADP + CDP | cytosol | - | 1158647.3.96_17.peg | -
Nucleoside-Diphosphate Kinase (ATP:CDP) | ATP + CDP <-> ADP + CTP | cytosol | 2.7.4.6 | UKG_RS06935 or WP_002293327.1 | -
ribonucleoside-triphosphate reductase (CTP) | CTP + Reduced thioredoxin -> dCTP + H2O + Oxidized thioredoxin | cytosol | 1.17.4.2 | UKG_RS07455 | -
adenylate kinase (dCTP) | AMP + dCTP <-> ADP + dCDP | cytosol | - | 1158647.3.96_17.peg | -
Cytidylate Kinase (dCMP) | ATP + dCMP <-> ADP + dCDP | cytosol | 2.7.4.13, 2.7.4.14, 2.7.4.25 | UKG_RS17950 or WP_002303123.1 | -
Nucleoside-Diphosphate Kinase (ATP:dCDP) | ATP + dCDP <-> ADP + dCTP | cytosol | 2.7.4.6 | UKG_RS06935 or WP_002293327.1 | -
Ribonucleoside-Diphosphate Reductase (CDP) | CDP + Reduced thioredoxin -> dCDP + H2O + Oxidized thioredoxin | cytosol | 1.17.4.1 | UKG_RS12115 and (UKG_RS07025 or UKG_RS08880) and (UKG_RS08885 or UKG_RS12110) | -
Deoxyadenosine Deaminase | 2-deoxyadenosine + H2O + H+ -> Deoxyinosine + Ammonium | cytosol | 3.5.4.4 | E6A31_RS07725 [WP_002300943.1] | -
Deoxyadenosine Kinase | ATP + 2-deoxyadenosine -> ADP + dAMP(2-) + H+ | cytosol | 2.7.1.145, 2.7.1.74, 2.7.1.76 | (E6A31_RS02690 [WP_002293834.1] or UKG_RS05045 or UKG_RS06155 or UKG_RS06895) and (UKG_RS06895 or WP_002317563.1 or UKG_RS06155 or E6A31_RS01965 [WP_002321450.1] or UKG_RS05045) | -
ATP:AMP Phosphotransferase Ec:2.7.4.11 | ATP + dAMP(2-) <-> ADP + dADP | cytosol | 2.7.4.11 | UKG_RS04350 or E6A31_RS00440 [WP_002288690.1] | -
adenylate kinase (dATP) | AMP + dATP <-> ADP + dADP | cytosol | - | 1158647.3.96_17.peg | -
guanylate kinase (GMPdATP) | dATP + GMP <-> dADP + GDP | cytosol | 2.7.4.8 | WP_002287358.1 or UKG_RS11040 or UKG_RS16405 or E6A31_RS06675 [WP_002295911.1] | -
Nucleoside-Diphosphate Kinase (ATP:dADP) | ATP + dADP <-> ADP + dATP | cytosol | 2.7.4.6 | UKG_RS06935 or WP_002293327.1 | -
Deoxyuridine Kinase (ATP:Deoxyuridine) | ATP + Deoxyuridine -> ADP + dUMP + H+ | cytosol | 2.7.1.145, 2.7.1.21 | UKG_RS12545 or E6A31_RS10500 [WP_002289675.1] | -
Thymidylate Synthase | dUMP + 5,10-Methylenetetrahydrofolate -> 7,8-Dihydrofolate + dTMP | cytosol | 2.1.1.45 | 1158647.3.2622_20.peg | -
DTMP Kinase | ATP + dTMP -> ADP + dTDP | cytosol | 2.7.4.12, 2.7.4.13, 2.7.4.9 | UKG_RS07415 or tmk [WP_002294039.1] | -
adenylate kinase (dTTP) | AMP + dTTP <-> ADP + dTDP | cytosol | - | 1158647.3.96_17.peg | -
Nucleoside-Diphosphate Kinase (ATP:dTDP) | ATP + dTDP <-> ADP + dTTP | cytosol | 2.7.4.6 | UKG_RS06935 or WP_002293327.1 | -
ATP:dUMP Phosphotransferase | ATP + dUMP <-> ADP + dUDP | cytosol | 3.2.1.18 | (UKG_RS11040 or WP_002287358.1 or E6A31_RS06675 [WP_002295911.1] or UKG_RS16405) or tmk [WP_002294039.1] | -
adenylate kinase (dUTP) | AMP + dUTP <-> ADP + dUDP | cytosol | - | 1158647.3.96_17.peg | -
Nucleoside-Diphosphate Kinase (ATP:dUDP) | ATP + dUDP <-> ADP + dUTP | cytosol | 2.7.4.6 | UKG_RS06935 or WP_002293327.1 | -
Deoxyuridine Phosphorylase | Deoxyuridine + phosphate <-> 2-Deoxy-D-ribose 1-phosphate + uracil | cytosol | 2.4.2.1, 2.4.2.2, 2.4.2.3, 2.4.2.4 | (UKG_RS04200 or UKG_RS04195) or (UKG_RS04155 or E6A31_RS00245 [WP_002289207.1]) or (E6A31_RS00285 [WP_002289198.1] or deoD [WP_002289197.1]) | -
Guanosine ribohydrolase | Guanosine + H2O -> Guanine + D-ribose | cytosol | 3.2.2.1 | WP_002296444.1 | -
Inosine hydrolase | H2O + Inosine -> Hypoxanthine + D-ribose | cytosol | 3.2.2.8 | WP_002296444.1 or mutM [WP_002288323.1] | -
Nucleoside-Diphosphate Kinase (ATP:GDP) | ATP + GDP <-> ADP + GTP | cytosol | 2.7.4.6 | UKG_RS06935 or WP_002293327.1 | -
Nucleoside-Diphosphate Kinase (ATP:DIDP) | ATP + dIDP <-> ADP + dITP(4-) | cytosol | 2.7.4.6 | WP_002293327.1 | -
Nucleoside-Diphosphate Kinase (ATP:UDP) | ATP + UDP <-> ADP + UTP | cytosol | 2.7.4.6 | 1158647.3.647_16.peg | -
CTP Synthase (NH3) | ATP + Ammonium + UTP -> ADP + CTP + 2 H+ + phosphate | cytosol | 6.3.4.2 | UKG_RS07320 | -
UTPcytidine 5-phosphotransferase | Cytidine + UTP -> CMP + H+ + UDP | cytosol | 2.7.1.48 | UKG_RS04805 or udk [WP_002289751.1] | -
ribonucleoside-triphosphate reductase (UTP) | Reduced thioredoxin + UTP -> dUTP + H2O + Oxidized thioredoxin | cytosol | 1.17.4.2 | UKG_RS07455 | -
Uridine triphosphate:AMP phosphotransferase | AMP + UTP <-> ADP + UDP | cytosol | 2.7.4.10 | 1158647.3.96_17.peg | -
ATP:nucleoside-phosphate phosphotransferase | ATP + Nucleoside phosphate <-> ADP + Nucleoside diphosphate | cytosol | - | UKG_RS11040 or WP_002287358.1 or E6A31_RS06675 [WP_002295911.1] or UKG_RS16405 | -
Purine-Nucleoside Phosphorylase (Adenosine) | Adenosine + phosphate <-> Adenine + alpha-D-Ribose 1-phosphate | cytosol | 2.4.2.1 | (UKG_RS04200 or UKG_RS04195) or (deoD [WP_002289197.1] or E6A31_RS00285 [WP_002289198.1]) | -
adenine deaminase | Adenine + H2O + H+ -> Hypoxanthine + Ammonium | cytosol | 3.5.4.2 | UKG_RS10350 or UKG_RS11735 or ade [WP_002286185.1] | -
Purine-Nucleoside Phosphorylase (Xanthosine) | phosphate + xanthosine <-> alpha-D-Ribose 1-phosphate + Xanthine | cytosol | 2.4.2.-, 2.4.2.1 | (UKG_RS04200 or UKG_RS04195) or (E6A31_RS00285 [WP_002289198.1] or deoD [WP_002289197.1]) | -
Ribonucleoside-Diphosphate Reductase (ADP) | ADP + Reduced thioredoxin -> dADP + H2O + Oxidized thioredoxin | cytosol | 1.17.4.1 | (UKG_RS08885 or UKG_RS12110) and (UKG_RS07025 or UKG_RS08880) and UKG_RS12115 | -
Ribonucleoside-Diphosphate Reductase (GDP) | GDP + Reduced thioredoxin -> dGDP + H2O + Oxidized thioredoxin | cytosol | 1.17.4.1 | (UKG_RS12110 or UKG_RS08885) and (UKG_RS07025 or UKG_RS08880) and UKG_RS12115 | -
adenylate kinase (dGTP) | AMP + dGTP <-> ADP + dGDP | cytosol | - | 1158647.3.96_17.peg | -
Deoxyguanylate Kinase (dGMP:ATP) | ATP + dGMP <-> ADP + dGDP | cytosol | 2.7.4.12, 2.7.4.13, 2.7.4.8 | (UKG_RS11040 or WP_002287358.1 or E6A31_RS06675 [WP_002295911.1] or UKG_RS16405) or (UKG_RS11040 or WP_002287358.1 or E6A31_RS06675 [WP_002295911.1] or UKG_RS16405) | -
Nucleoside-Diphosphate Kinase (ATP:dGDP) | ATP + dGDP <-> ADP + dGTP | cytosol | 2.7.4.6 | UKG_RS06935 or WP_002293327.1 | -
Nucleoside triphosphate tripolyhydrolase | dGTP + H2O -> Deoxyguanosine + triphosphate(5-) | cytosol | 3.1.5.1 | UKG_RS13760 | -
ATP:Deoxyguanosine 5-Phosphotransferase | ATP + Deoxyguanosine -> ADP + dGMP + H+ | cytosol | 2.7.1.113 | ((UKG_RS05045 or E6A31_RS02690 [WP_002293834.1] or UKG_RS06895 or UKG_RS06155) and (E6A31_RS01965 [WP_002321450.1] or UKG_RS05045 or UKG_RS06895 or UKG_RS06155 or WP_002317563.1)) or (UKG_RS06155 or UKG_RS06895 or E6A31_RS02690 [WP_002293834.1] or UKG_RS05045) | -
adenylate kinase (Inorganic triphosphate) | AMP + triphosphate(5-) <-> ADP + Diphosphate | cytosol | 2.7.4.3 | UKG_RS04350 or E6A31_RS00440 [WP_002288690.1] | -
Ribonucleoside-Diphosphate Reductase (UDP) | Reduced thioredoxin + UDP -> dUDP + H2O + Oxidized thioredoxin | cytosol | 1.17.4.1 | (UKG_RS07025 or UKG_RS08880) and (UKG_RS12110 or UKG_RS08885) and UKG_RS12115 | -
ribonucleoside-triphosphate reductase (ATP) | ATP + Reduced thioredoxin -> dATP + H2O + Oxidized thioredoxin | cytosol | 1.17.4.2 | UKG_RS07455 | -
ribonucleoside-triphosphate reductase (GTP) | GTP + Reduced thioredoxin -> dGTP + H2O + Oxidized thioredoxin | cytosol | 1.17.4.2 | UKG_RS07455 | -
Thymidine Kinase (ATP:Thymidine) | ATP + Thymidine -> ADP + dTMP + H+ | cytosol | 2.7.1.145, 2.7.1.21 | UKG_RS12545 or E6A31_RS10500 [WP_002289675.1] | -
UMP Kinase | ATP + UMP <-> ADP + UDP | cytosol | 2.7.4.14, 2.7.4.22, 2.7.4.4 | (E6A31_RS00440 [WP_002288690.1] or UKG_RS04350) or (UKG_RS11040 or WP_002287358.1 or E6A31_RS06675 [WP_002295911.1] or UKG_RS16405) | -
Xanthosine hydrolase | H2O + xanthosine -> D-ribose + Xanthine | cytosol | 3.2.2.8 | WP_002296444.1 | -
Adenylosuccinate Synthase | L-aspartate + GTP + IMP -> N6-(1,2-Dicarboxyethyl)-AMP + GDP + 2 H+ + phosphate | cytosol | 6.3.4.4 | 1158647.3.30.peg | -
ITPcytidine 5-phosphotransferase | Cytidine + ITP(3-) -> CMP + H+ + IDP(3-) | cytosol | 2.7.4.14 | WP_002303123.1 or UKG_RS17950 | -
Nucleoside-Diphosphate Kinase (ATP:IDP) | ATP + IDP(3-) <-> ADP + ITP(3-) | cytosol | 2.7.4.6 | UKG_RS06935 or WP_002293327.1 | -
Guanylate Kinase (GMP:ATP) | ATP + GMP <-> ADP + GDP | cytosol | 2.7.4.8 | (UKG_RS16405 or E6A31_RS06675 [WP_002295911.1] or WP_002287358.1 or UKG_RS11040) or (UKG_RS16405 or E6A31_RS06675 [WP_002295911.1] or WP_002287358.1 or UKG_RS11040) | -
GMP Reductase | GMP + 2 H+ + NADPH -> IMP + NADP+ + Ammonium | cytosol | 1.7.1.7 | 1158647.3.2525.peg | -
IMP Dehydrogenase | H2O + IMP + NAD+ -> H+ + NADH + Xanthosine 5-phosphate | cytosol | 1.1.1.205 | 1158647.3.51_19.peg | -
GMP Synthase | ATP + L-glutamine + H2O + Xanthosine 5-phosphate -> AMP + L-glutamate + GMP + 2 H+ + Diphosphate | cytosol | 6.3.5.2 | 1158647.3.4_17.peg | -

Genes: UKG_RS10350, UKG_RS11735, ade, 1158647.3.96_17.peg, UKG_RS04350, E6A31_RS00440, E6A31_RS11670, UKG_RS11930, UKG_RS15750, coaE, E6A31_RS02315, UKG_RS06525, 1158647.3.30.peg, UKG_RS07320, UKG_RS04805, udk, WP_002303123.1, UKG_RS17950, E6A31_RS07725, E6A31_RS02690, UKG_RS05045, UKG_RS06155, UKG_RS06895, WP_002317563.1, E6A31_RS01965, UKG_RS11040, WP_002287358.1, E6A31_RS06675, UKG_RS16405, UKG_RS07415, tmk, UKG_RS12545, E6A31_RS10500, UKG_RS04200, UKG_RS04195, UKG_RS04155, E6A31_RS00245, E6A31_RS00285, deoD, 1158647.3.2525.peg, 1158647.3.4_17.peg, WP_002296444.1, 1158647.3.51_19.peg, mutM, UKG_RS06935, WP_002293327.1, 1158647.3.647_16.peg, UKG_RS13760, UKG_RS08885, UKG_RS12110, UKG_RS07025, UKG_RS08880, UKG_RS12115, UKG_RS07455, 1158647.3.2622_20.peg